One subsystem of EMBL GEMs Clostridioides difficile 630, a genome-scale metabolic model of Clostridioides difficile 630: 7 reactions and 13 genes.
The model file names no subsystems; reactions are grouped by the subsystem or pathway that their identifiers have in BiGG, VMH, KEGG or MetaCyc, so a group may be only a fragment of its pathway.

- L-Alanine <=> D-Alanine in the cytosol. Alanine racemase (EC 5.1.1.1), encoded by YP_001088129.1 or YP_001089332.1 or YP_001089983.1.
- 2-Oxoglutarate + L-Alanine <=> L-Glutamate + Pyruvate in the cytosol. L-alanine transaminase (EC 2.6.1.2), encoded by YP_001087835.1 or YP_001089870.1.
- 2-Oxoglutarate + L-Aspartate <=> L-Glutamate + Oxaloacetate in the cytosol. Aspartate transaminase (EC 2.6.1.1), encoded by YP_001086575.1 or YP_001087835.1 or YP_001088768.1 or YP_001088894.1 or YP_001089046.1.
- L-Alanine + Oxaloacetate <=> L-Aspartate + Pyruvate in the cytosol. E L-alanine-alpha-keto acid aminotransferase (EC 2.6.1.12), encoded by YP_001089046.1.
- L-Aspartate + ATP + L-Glutamine + H2O => AMP + L-Asparagine + L-Glutamate + H+ + Diphosphate in the cytosol. Asparagine synthase (glutamine-hydrolysing) (EC 6.3.5.4), encoded by YP_001088133.1.
- L-Asparagine + H2O => L-Aspartate + Ammonium in the cytosol. L-asparaginase (EC 3.5.1.38), encoded by YP_001086608.1 or YP_001089029.1.
- L-Aspartate + ATP + Ammonium => AMP + L-Asparagine + H+ + Diphosphate in the cytosol. Asparagine synthetase (EC 6.3.1.1), encoded by YP_001089206.2.

Genes: YP_001088129.1, YP_001089332.1, YP_001089983.1, YP_001087835.1, YP_001089870.1, YP_001086608.1, YP_001089029.1, YP_001088133.1, YP_001089206.2, YP_001086575.1, YP_001088768.1, YP_001088894.1, YP_001089046.1

Subsystem: Alanine and Aspartate Metabolism